360106.6 (emmamglass/PATHGENN): Reactions with no subsystem
Organism: Campylobacter fetus subsp. fetus 82-40
132 reactions and 137 genes.
Identifiers like cff:CFF8240_1395 are KEGG genes, often of other species, which seem to stand in for this genome's matching genes.

1. (Deoxyribonucleotide)n:5'-phospho-(deoxyribonucleotide)m ligase (AMP-forming, NMN-forming), EC 6.5.1.2
   DNA 5'-phosphate + NAD ⇌ Nicotinamide ribonucleotide + DNA + AMP  (cytosol)
   Genes: cff:CFF8240_1395 or rum:CK1_05510 or cff:CFF8240_1112

2. (Deoxyribonucleotide)n:5'-phospho-(deoxyribonucleotide)m ligase (AMP-forming), EC 6.5.1.1
   DNA 5'-phosphate + ATP ⇌ PPi + AMP + DNA  (cytosol)
   Genes: cff:CFF8240_1395 or mgos:DIU38_006105

3. Atp:L-Selenomethione S-Adenosyltransferase, EC 2.5.1.6
   Selenomethionine + H2O + ATP ⇌ Se-Adenosylselenomethionine + Phosphate + PPi + H+  (cytosol)
   Genes: cff:CFF8240_0721

4. [enzyme]-S-sulfanylcysteine:tRNA-uridine sulfurtransferase(ATP-hydrolysing), EC 2.8.1.4
   tRNA uridine + C15812 + ATP ⇌ tRNA containing s2U + C15811 + PPi + AMP  (cytosol)
   Genes: cff:CFF8240_1482 or cff:CFF8240_1746

5. tRNA uridine 5-carboxymethylaminomethyl modification
   AH2 + Glycine + 5-Formyltetrahydrofolate + tRNA containing s2U ⇌ A + tRNA containing cnm5s2U + H2O + Tetrahydrofolate  (cytosol)
   Genes: stur:STURON_001084 or twi:Thewi_2719 or cff:CFF8240_0555 or spor:SporoP33_09215 or cat:CA2559_12578 or emar:D1013_13880 or cff:CFF8240_1446

6. Nadph:Acceptor Oxidoreductase, EC 1.6.99.1
   NADPH + H+ + A ⇌ NADP + AH2  (cytosol)
   Genes: cff:CFF8240_0619

7. tRNA containing 5-carboxymethylaminomethyl-2-thiouridine:oxygenoxidoreductase, EC 1.5.3.-
   tRNA containing cnm5s2U + H2O + O2 ⇌ H2O2 + Glyoxalate + tRNA containing 5-aminomethyl-2-thiouridine  (cytosol)
   Genes: cff:CFF8240_1208

8. S-adenosyl-L-methionine:tRNA 5-methylaminomethyl-2-thiouridinemethyltransferase, EC 2.1.1.61
   tRNA containing 5-aminomethyl-2-thiouridine + S-Adenosyl-L-methionine ⇌ tRNA containing 5-methylaminomethyl-2-thiouridylate + S-Adenosyl-homocysteine + H+  (cytosol)
   Genes: cff:CFF8240_1208

9. S-adenosyl-L-methionine:rRNA (guanine-N2-)-methyltransferase, EC 2.1.1.171, 2.1.1.172, 2.1.1.173
   rRNA + S-Adenosyl-L-methionine ⇌ rRNA containing N2-methylguanine + S-Adenosyl-homocysteine  (cytosol)
   Genes: gha:NCTC10459_01094 or cft:CFF04554_0096 or hdu:HD_0210 or dsf:UWK_00711

10. S-Adenosyl-L-methionine:tRNA (guanine-N1-)-methyltransferase
   tRNA guanine + S-Adenosyl-L-methionine ⇌ tRNA containing N1-methylguanine + S-Adenosyl-homocysteine + H+  (cytosol)
   Genes: cff:CFF8240_1035

11. Glycine/Sarcosine/Dimethylglycine N-Methyltransferase, EC 2.1.1.162
   3 S-Adenosyl-L-methionine + Glycine ⇌ BET + 3 S-Adenosyl-homocysteine + 3 H+  (cytosol)

12. Pled, EC 2.7.7.65
   2 GTP ⇌ cdiGMP + 2 PPi + 2 H+  (cytosol)
   Genes: vbh:CMV30_08950 or dti:Desti_0042 or mbd:MEBOL_006620 or paco:AACT_2886 or arp:NIES39_C01090 or mpy:Mpsy_1340 or mhaz:BHR79_03895 or nmu:Nmul_A2693 or chit:FW415_16785 or hmr:Hipma_0333 or dwd:DSCW_56680 or dav:DESACE_07545 or mpz:Marpi_0688 or mpur:MARPU_11275 or caby:Cabys_1654 or nap:C3L23_05350 or sbx:CA265_01480 or cdrk:B9W14_01885 or lsd:EMK97_18055 or gtl:EP073_00665 or salq:SYNTR_2283 or ask:EI285_02345 or nwr:E3U44_04855 or tjr:TherJR_1765

13. Phosphodiesterase (Misleading), EC 3.1.4.52
   H2O + cdiGMP ⇌ 5'-Phosphoguanylyl(3'->5')guanosine + H+  (cytosol)
   Genes: amac:MASE_09290 or zdf:AN401_00140 or sks:FCN78_13890 or mad:HP15_p187g91

14. ATP:adenylylsulfate 3'-phosphotransferase, EC 2.7.1.25
   Adenylylselenate + ATP ⇌ 3'-Phosphoadenylylselenate + ADP + H+  (cytosol)
   Genes: brk:CWS35_01960 or taz:TREAZ_1731 or fpla:A4U99_03100 or pmob:HG718_01310 or cad:Curi_c25190 or gxl:H845_1736

15. CTP: 2-C-Methyl-D-erythritol 4-phosphate cytidylyltransferase, EC 2.7.7.60
   4--cytidine5-diphospho-2-C-methyl-D-erythritol + PPi → 2-C-methyl-D-erythritol4-phosphate + ADP + CTP  (cytosol)
   Genes: cff:CFF8240_0409

16. CTP,CTP,ATP:tRNA cytidylyl,cytidylyl,adenylyltransferase, EC 2.7.7.72
   tRNA precursor + ATP + 2 CTP ⇌ tRNA with a 3' CCA end + 3 PPi  (cytosol)
   Genes: cfz:CSG_9780

17. ATP:tRNA adenylyltransferase, EC 2.7.7.72
   tRNA with a 3' CC + ATP ⇌ PPi + H+ + tRNA with a 3' CCA end  (cytosol)
   Genes: cfz:CSG_9780

18. CTP:tRNA cytidylyltransferase, EC 2.7.7.72
   CTP + tRNA precursor ⇌ tRNA with a 3' cytidine + PPi  (cytosol)
   Genes: cfz:CSG_9780

19. CTP:tRNA cytidylyltransferase, EC 2.7.7.72
   CTP + tRNA with a 3' cytidine ⇌ tRNA with a 3' CC + PPi + H+  (cytosol)
   Genes: cfz:CSG_9780

20. RNA transcription
   0.5 CTP + 0.5 UTP + 2 ATP + 0.5 GTP + H2O → RNA transcription + 2 ADP + 2 Phosphate + PPi  (cytosol)

21. Biomass Reaction
   0.4 Protein biosynthesis + 0.15 RNA transcription + 0.05 DNA replication + 0.05 Lipid + 0.2 Cofactor Pool + 20 H2O + 20 ATP → Biomass + 20 ADP + 20 Phosphate  (cytosol)

22. Cellulose Synthase (Udp-Forming), EC 2.4.1.12
   UDP-glucose ⇌ UDP + Cellulose  (cytosol)
   Genes: vbo:CKY39_14645

23. R06200, EC 3.2.1.4, 3.2.1.91
   H2O + 2 Cellulose ⇌ CELB  (cytosol)
   Genes: mich:FJK98_21535 or cfus:CYFUS_007541

24. (FeFe)-hydrogenase, EC 1.12.7.2, 1.12.99.-
   2 H+ + 2 Reducedferredoxin ⇌ H2 + 2 Oxidizedferredoxin  (cytosol)
   Genes: vai:BU251_04515 or thg:TCELL_1277 or rrf:F11_01620 or emi:Emin_1130

25. 2-oxoglutarate synthase, EC 1.2.7.3
   CO2 + H+ + Succinyl-CoA + Reducedferredoxin ⇌ CoA + 2-Oxoglutarate + Oxidizedferredoxin  (cytosol)
   Genes: cff:CFF8240_0909 or cff:CFF8240_0907 or cff:CFF8240_0908 or mtho:MOTHE_c00400 or cff:CFF8240_0906

26. D-Lysine:2-oxoglutarate aminotransferase, EC 2.6.1.21
   2-Oxoglutarate + D-Lysine ⇌ 2-Oxo-6-aminocaproate + D-Amino acid  (cytosol)

27. Hydrogen-sulfide:ferredoxin oxidoreductase, EC 1.8.7.1
   7 H+ + Selenite + 6 Reducedferredoxin ⇌ 3 H2O + Selenide + 6 Oxidizedferredoxin  (cytosol)
   Genes: ppn:Palpr_1617

28. Selenocysteine reductase
   Pyridoxine phosphate + Selenocysteine ⇌ Pyridoxal phosphate + L-Alanine + H+ + Selenide  (cytosol)

29. N-Acetylmuramoyl-Ala amidohydrolase, EC 3.5.1.28
   N-Acetylmuramoyl-Ala + H2O ⇌ N-Acetyl-D-muramoate + L-Alanine  (cytosol)
   Genes: cfv:CFVI03293_1206 or vex:VEA_002256 or ppe:PEPE_0453

30. Protein synthesis (B. subtilis)
   0.4928 L-Glutamate + 0.7723 Glycine + 0.5051 L-Alanine + 0.6114 L-Lysine + 0.2801 L-Aspartate + 0.3653 L-Arginine + 0.4928 L-Glutamine + 0.4091 L-Serine + 0.2145 L-Methionine + 0.1028 L-Tryptophan + 0.3329 L-Phenylalanine + 0.2097 L-Tyrosine + 0.1073 L-Cysteine + 0.6555 L-Leucine + 0.1546 L-Histidine + 0.3041 L-Proline + 0.2801 L-Asparagine + 0.5807 L-Valine + 0.3526 L-Threonine + 0.5107 L-Isoleucine ⇌ Protein  (cytosol)

31. L-Leucyl-tRNA:protein leucyltransferase, EC 2.3.2.6
   Protein + L-Leucyl-tRNA ⇌ L-Leucyl-protein + tRNA  (cytosol)
   Genes: cff:CFF8240_0707

32. Ubiquitin Thiolesterase Otubain-Like Protein, EC 3.4.-.-
   N6,N6,N6-Trimethyl-L-lysine + Protein ⇌ Protein N6,N6,N6-trimethyl-L-lysine + H2O  (cytosol)

33. rxn05787
   Protein ⇌ L-Glutamyl-tRNA-Glu  (cytosol)

34. L Glutamate Trna Glu Ligase Amp Forming
   33 ATP + 26 L-Glutamate + 12 tRNA-Glu ⇌ 22 PPi + 43 AMP + 39 H+ + 6 L-Glutamyl-tRNA-Glu  (cytosol)

35. Glutamyl-tRNA synthetase, mitochondrial
   ATP + L-Glutamate ⇌ PPi + AMP + L-Glutamyl-tRNA-Glu  (cytosol)

36. Protein biosynthesis
   0.5 L-Alanine + 0.25 L-Arginine + 0.5 L-Asparagine + 0.5 L-Aspartate + 0.05 L-Cysteine + 0.25 L-Glutamine + 0.5 L-Glutamate + 0.5 Glycine + 0.05 L-Histidine + 0.5 L-Isoleucine + 0.5 L-Leucine + 0.5 L-Lysine + 0.25 L-Methionine + 0.5 L-Phenylalanine + 0.25 L-Proline + 0.5 L-Serine + 0.5 L-Threonine + 0.05 L-Tryptophan + 0.25 L-Tyrosine + 0.5 L-Valine + H2O + 20 ATP → Protein biosynthesis + 20 ADP + 20 Phosphate  (cytosol)

37. Amioacid Synthesis C
   0.378 L-Glutamate + 0.74 Glycine + 0.624 L-Alanine + 0.38 L-Lysine + 0.417 L-Aspartate + 0.319 L-Arginine + 0.529 L-Serine + 0.372 L-Methionine + 0.272 L-Tryptophan + 0.336 L-Phenylalanine + 0.307 L-Tyrosine + 0.423 L-Leucine + 0.358 L-Histidine + 0.483 L-Proline + 0.474 L-Valine + 0.467 L-Threonine + 0.423 L-Isoleucine + 0.231 L-Cystine ⇌ Amino acid  (cytosol)

38. L-Asparagine:2-oxo-acid aminotransferase, EC 2.6.1.14
   L-Asparagine + 2-Oxo acid ⇌ Amino acid + 2-Oxosuccinamate  (cytosol)

39. Starch Synthase, EC 2.4.1.21
   ADPglucose ⇌ Amylose + ADP  (cytosol)
   Genes: hor:Hore_06940 or pas:Pars_0357

40. alpha-amylase
   Amylose ⇌ Maltohexaose  (cytosol)

41. RXN0-5181
   H2O + 6 Amylose ⇌ Maltohexaose  (cytosol)

42. Os03g0599800 protein, EC 5.4.99.30
   UDP-L-arabinofuranose ⇌ UDP-L-arabinose  (cytosol)
   Genes: cff:CFF8240_1602

43. dTDPglucose 4-epimerase, EC 5.1.3.2
   dTDPglucose ⇌ dTDP-galactose  (cytosol)
   Genes: cff:CFF8240_1392 or hebr:AEBR_2863

44. 3'(2'),5'-BISPHOSPHATE-NUCLEOTIDASE-RXN, EC 3.1.3.7
   Adenosine 3-5-bisphosphate + H2O → Phosphate + AMP  (cytosol)
   Genes: dal:Dalk_2742 or cff:CFF8240_0179 or falb:HYN59_10845

45. Monocarboxylic acid amide amidohydrolase, EC 3.5.1.4
   Monocarboxylic acid amide + H2O ⇌ NH3 + Carboxylic acid  (cytosol)
   Genes: lagg:B0E33_10030

46. Plastoquinol:oxidized-plastocyanin oxidoreductase, EC 1.10.9.1
   Plastoquinol-9 + 2 Oxidized plastocyanin ⇌ Plastoquinone A + 2 Reduced plastocyanin + 2 H+  (cytosol)
   Genes: gbm:Gbem_1088

47. Plastoquinol:oxidized-plastocyanin oxidoreductase, EC 1.10.9.1
   Plastoquinol-1 + 2 Oxidized plastocyanin ⇌ Plastoquinone-1 + 2 H+ + 2 Reduced plastocyanin  (cytosol)
   Genes: gbm:Gbem_1088

48. Nicotinate Nucleotide Pyrophosphate Phosphoribosyltransferase Carboxylating
   3 Quinolinate + H+ + 5 PRPP → 6 PPi + 13 CO + 3 Nicotinate ribonucleotide  (cytosol)
   Genes: hac:Hac_0200 or cff:CFF8240_0821

49. ATP:N-acetyl-D-glucosamine 1-phosphotransferase, EC 2.7.1.162
   ATP + N-Acetyl-beta-D-glucosamine ⇌ 2-acetamido-2-deoxy-1-O-phosphonato-alpha-D-glucopyranose + ADP + H+  (cytosol)
   Genes: bapi:BBC0122_001370

50. L-lysine:[tRNA(Ile2)]-cytidine34 ligase (AMP-forming), EC 6.3.4.19
   [tRNA(Ile2)]-cytidine34 + ATP + L-Lysine ⇌ [tRNA(Ile2)]-lysidine34 + H2O + PPi + AMP  (cytosol)
   Genes: cff:CFF8240_1373 or spoa:EQM13_14850

51. Udp-Glucose:1,2-Diacyl-3-O-(Alpha-D-Glucopyranosyl)-Sn-Glycerol (1->2) Glucosyltransferase, EC 2.4.1.208
   1,2-Diacyl-3-O-(alpha-D-glucopyranosyl)-sn-glycerol + UDP-glucose ⇌ Glcalpha1->2Glcalpha1->3acyl2Gro + UDP  (cytosol)
   Genes: mpz:Marpi_0432

52. Histidinol dehydrogenase, EC 1.1.1.23
   H2O + 2 NAD + L-Histidinol ⇌ 2 NADH + 3 H+ + L-Histidine  (cytosol)
   Genes: cff:CFF8240_0519 or tpi:TREPR_3204

53. Aconitate Hydratase, Glyoxysome, EC 4.2.1.3
   Citrate ⇌ Isocitrate  (cytosol)
   Genes: cff:CFF8240_0997

54. UDP-glucose:ditrans,octacis-undecaprenyl-phosphate glucose phosphotransferase, EC 2.7.8.31
   (2Z,6Z,10Z,14Z,18Z,22Z,26Z,30Z,34E,38E)-3,7,11,15,19,23,27,31,35,39,43-undecamethyltetratetraconta-2,6,10,14,18,22,26,30,34,38,42-undecaen-1-yl phosphate + UDP-glucose ⇌ alpha-D-Glucopyranosyl-diphospho-ditrans,octacis-undecaprenol + UMP  (cytosol)
   Genes: pbor:BSF38_00473 or bbt:BBta_1068

55. Minor Teichoic Acid Synthesis (N=30)
   30 H2O + 30 UDP-glucose + 30 UDP-N-acetyl-D-galactosamine ⇌ tcam + 30 UDP + 60 H+ + 30 UMP  (cytosol)

56. TECA4S
   H2O + 30 UDP-glucose + 30 UDP-N-acetyl-D-galactosamine ⇌ 30 UDP + 30 H+ + 30 UMP + tcam  (cytosol)

57. Methanol Hydrogen Peroxide Oxidoreductase, EC 1.11.1.21, 1.11.1.6, 1.11.1.7
   H2O2 + Methanol → Formaldehyde + 2 H2O  (cytosol)
   Genes: cft:CFF04554_1761 or cff:CFF8240_1057 or rsa:RSal33209_0845 or cfz:CSG_19400

58. 3-octaprenyl-4-hydroxybenzoate carboxy-lyase, EC 4.1.1.-
   2-Octaprenylphenol + CO2 → ADP + 3-Octaprenyl-4-hydroxybenzoate  (cytosol)
   Genes: cff:CFF8240_0591 or cff:CFF8240_1662

59. NADH:(quinone-acceptor) oxidoreductase, EC 1.6.5.2
   Vitamin K + NADH + H+ ⇌ Reduced Vitamin K + NAD  (cytosol)
   Genes: nfl:COO91_09406 or bcz:BCE33L3128

60. Dinucleotide nucleotidohydrolase, EC 3.6.1.9
   Dinucleotide + H2O ⇌ 2 Mononucleotide + 2 H+  (cytosol)
   Genes: nah:F5544_28270

61. 4-(phosphonooxy)threonine:NAD oxidoreductase, EC 1.1.1.262
   NAD + 4-(Phosphonooxy)-threonine → NADH + CO2 + 3-Amino-2-oxopropyl phosphate  (cytosol)
   Genes: rhj:HZY79_12550 or cff:CFF8240_0681

62. Dolichyl-Diphosphooligosaccharide:Protein-L-Asparagine Oligopolysaccharidotransferase, EC 2.4.1.119, 2.4.99.18
   Protein asparagine + Oligosaccharide-PP-Dol ⇌ Glycoprotein with the oligosaccharide chain attached by N-glycosyl linkage to protein L-asparagine + Dolichyl diphosphate  (cytosol)
   Genes: nev:NTE_03038 or wsu:WS0043

63. R08589_c
   14 1,4-Dihydroxy-6-naphthoate + 25 H+ → 12 Cyclic de-hypoxanthine futalosine  (cytosol)
   Genes: cff:CFF8240_0202

64. (S)-2-Acetolactate pyruvate-lyase (carboxylating), EC 2.2.1.6
   2-Hydroxyethyl-ThPP + Pyruvate ⇌ (2S)-2-hydroxy-2-methyl-3-oxobutanoate + TPP  (cytosol)
   Genes: cff:CFF8240_0816 or cff:CFF8240_0817

65. (S)-2-Aceto-2-hydroxybutanoate pyruvate-lyase (carboxylating), EC 2.2.1.6
   2-Oxobutyrate + 2-Hydroxyethyl-ThPP ⇌ 2-Aceto-2-hydroxybutanoate + TPP  (cytosol)
   Genes: cff:CFF8240_0816 or cff:CFF8240_0817

66. 2-Acetolactate pyruvate-lyase (carboxylating), EC 2.2.1.6
   Pyruvate + 2-Hydroxyethyl-ThPP ⇌ TPP + ALCTT  (cytosol)
   Genes: cff:CFF8240_0816 or cff:CFF8240_0817

67. glutathione-disulfide reductase, EC 1.8.1.7
   NADH + H+ + Oxidized glutathione ⇌ NAD + 2 GSH  (cytosol)
   Genes: llm:llmg_2331

68. tRNA-guanine:queuine tRNA-ribosyltransferase, EC 2.4.2.29
   Base Q + tRNA guanine ⇌ tRNA queuine + Guanine  (cytosol)
   Genes: psf:PSE_3210 or cff:CFF8240_0980

69. Acetaldehyde oxime hydro-lyase, EC 4.99.1.5
   Aldoxime ⇌ H2O + R-CN  (cytosol)
   Genes: noh:G5V57_16060

70. Malate Oxidase, EC 1.1.3.3
   O2 + L-Malate → H2O2 + Oxaloacetate  (cytosol)
   Genes: cff:CFF8240_0628

71. 1.3.1.10-RXN, EC 1.3.1.104, 1.3.1.39
   NADP + Acyl-[acyl-carrier protein] ⇌ trans-2,3-Dehydroacyl-[acyl-carrier protein] + NADPH + H+  (cytosol)
   Genes: cft:CFF04554_1439

72. O3-Acetyl-L-serine acetate-lyase (adding hydrogen sulfide), EC 2.5.1.47, 2.5.1.49
   H2S2O3 + O-Acetyl-L-serine + trdrd ⇌ Acetate + H+ + Sulfite + L-Cysteine + trdox  (cytosol)
   Genes: cff:CFF8240_0919 or cff:CFF8240_0922

73. Hydrogen Sulfide Nadp Oxidoreductase
   3 H2O + NADP + H2S ⇌ NADPH + 5 H+ + Sulfite  (cytosol)
   Genes: roo:G5S37_05320 or abu:Abu_0730

74. biotin synthase (ala-L producing)
   L-Cysteine + Dethiobiotin → L-Alanine + 2 H+ + BIOT  (cytosol)

75. Cofactor Pool
   0.005 Folate + 0.005 Ca2+ + 0.005 Cl- + 0.005 BIOT + 0.005 PAN + 0.005 Pyridoxol + 0.005 Nicotinamide + 0.005 ABEE + 0.005 Riboflavin + 0.005 Thiamin + 0.005 Co2+ + 0.005 Mn2+ + 0.005 Mg + 0.005 Na+ + 0.005 Fe2+ + 0.005 K+ + 0.005 Acetyl-CoA + 0.0005 CoA + 0.0005 FAD + 0.005 NAD + 0.005 NADH + 0.005 NADP + 0.005 NADPH + 0.005 ATP + 0.005 ADP + 0.5 Phosphate + 0.005 PPi + 0.005 GTP + 0.005 GDP → Cofactor Pool  (cytosol)

76. biotin-synthase--ala-L-producing
   2 S-Adenosyl-L-methionine + L-Cysteine + Dethiobiotin → L-Alanine + 2 L-Methionine + BIOT + 2 Deoxyadenosine  (cytosol)

77. R05511_c, EC 3.1.1.45
   cis-2-Chlorodienelactone + H2O → 2-Chloromaleylacetate + ADP  (cytosol)
   Genes: xba:C7S18_18470

78. L-1-Pyrroline-3-hydroxy-5-carboxylate:NAD+ oxidoreductase, EC 1.5.1.12
   2 H2O + NAD + 3-Hydroxy-L-1-pyrroline-5-carboxylate → NADH + ADP + (2S,4R)-2-amino-4-hydroxypentanedioate  (cytosol)
   Genes: cff:CFF8240_1241

79. L-1-Pyrroline-3-hydroxy-5-carboxylate:NADP+ oxidoreductase, EC 1.5.1.12
   2 H2O + NADP + 3-Hydroxy-L-1-pyrroline-5-carboxylate → NADPH + ADP + (2S,4R)-2-amino-4-hydroxypentanedioate  (cytosol)
   Genes: cff:CFF8240_1241

80. Dihydrolipoamide Dehydrogenase, EC 1.8.1.4
   NAD + Dihydrolipoamide ⇌ NADH + H+ + Lipoamide  (cytosol)
   Genes: acr:Acry_1621

81. 3-Methyl-2-Oxobutanoate:Lipoamide Oxidoreductase(Decarboxylating And Acceptor-2-Methylpropanoylating), EC 1.2.4.4
   H+ + 3-Methyl-2-oxobutanoate + Lipoamide → S-(2-Methylpropionyl)-dihydrolipoamide + CO2  (cytosol)
   Genes: vbl:L21SP4_02476

82. 2-oxoisovalerate dehydrogenase, putative / 3-methyl-2-oxobutanoate dehydrogenase, putative / branched-chain alpha-keto acid dehydrogenase E1 alpha subunit, putative, EC 1.2.4.4
   2-Oxo-3-methylvalerate + H+ + Lipoamide ⇌ S-(2-Methylbutanoyl)-dihydrolipoamide + CO2  (cytosol)
   Genes: vbl:L21SP4_02476

83. 4-Methyl-2-Oxopentanoate:[Dihydrolipoyllysine-Residue (2-Methylpropanoyl)Transferase] Lipoyllysine 2-Oxidoreductase (Decarboxylating, Acceptor-2-Methylpropanoylating), EC 1.2.4.4
   4MOP + Lipoamide ⇌ S-(3-Methylbutanoyl)-dihydrolipoamide-E + CO2  (cytosol)
   Genes: vbl:L21SP4_02476

84. L-serine:tRNASec ligase (AMP-forming), EC 6.1.1.11
   tRNA(Sec) + ATP + L-Serine ⇌ 2 ADP + PPi + AMP + L-Seryl-tRNA(Sec)  (cytosol)
   Genes: cff:CFF8240_1342

85. Udp Glucose Nad 6 Oxidoreductase
   H2O + NAD + UDP-glucose → NADH + 4 H+ + UDPglucuronate  (cytosol)
   Genes: cff:CFF8240_1388

86. Acylphosphatase, EC 3.6.1.7
   H2O + 1,3-Bisphospho-D-glycerate → Phosphate + H+ + 3-Phosphoglycerate  (cytosol)
   Genes: sca:SCA_1047

87. diacylglycerol kinase (n-C14:0), EC 2.7.1.107
   1,2-Diacyl-sn-glycerol ditetradecanoyl + ATP ⇌ 1,2-ditetradecanoyl-sn-glycerol 3-phosphate + ADP  (cytosol)

88. 1-tetradecanoyl-sn-glycerol 3-phosphate O-acyltransferase (n-C14:0), EC 2.3.1.51
   1-tetradecanoyl-sn-glycerol 3-phosphate + H+ + Myristoyl-ACP ⇌ 1,2-ditetradecanoyl-sn-glycerol 3-phosphate + ACP  (cytosol)

89. acyl-ACP:1-acyl-sn-glycerol-3-phosphate 2-O-acyltransferase, EC 2.3.1.51
   Acyl-[acyl-carrier protein] + 1-Acyl-sn-glycerol 3-phosphate ⇌ ACP + 1,2-diacyl-sn-glycerol 3-phosphate  (cytosol)
   Genes: cfz:CSG_10420

90. glycoprotein-phosphatidylinositol phosphatidohydrolase, EC 3.1.4.50
   H2O ⇌ 1,2-diacyl-sn-glycerol 3-phosphate  (cytosol)

91. acyl-ACP:sn-glycerol-3-phosphate 1-O-acyltransferase, EC 2.3.1.15
   Glycerol-3-phosphate + Acyl-[acyl-carrier protein] ⇌ 1-Acyl-sn-glycerol 3-phosphate + ACP  (cytosol)
   Genes: cff:CFF8240_0240 or cff:CFF8240_0236

92. glycerol-3-phosphate acyltransferase (C14:0), EC 2.3.1.15
   Glycerol-3-phosphate + Myristoyl-ACP ⇌ 1-tetradecanoyl-sn-glycerol 3-phosphate + ACP  (cytosol)

93. Butyryl [Acyl Carrier Protein] Malonyl [Acyl Carrier Protein] C Acyltransferase Decarboxylating
   18 H+ + 15 Butyryl-ACP + 4 Malonyl-acyl-carrierprotein- ⇌ 4 CO2 + 4 3-Oxohexanoyl-[acp] + 15 ACP  (cytosol)

94. Laurate-[Acyl-Carrier-Protein] Ligase, EC 6.2.1.20
   ddca + ATP + ACP ⇌ PPi + AMP + H+ + Dodecanoyl-ACP  (cytosol)

95. myristoyl-glycerol-3-phosphate O-acyltransferase, EC 2.3.1.15
   Glycerol-3-phosphate + Myristoyl-CoA ⇌ CoA + 1-tetradecanoyl-sn-glycerol 3-phosphate  (cytosol)

96. Lysophospholipase L1 (2-acylglycerophosphotidate, n-C14:0) (periplasm), EC 3.1.1.5
   H2O + 1-tetradecanoyl-sn-glycerol 3-phosphate ⇌ H+ + Glycerol-3-phosphate + Myristic acid  (cytosol)

97. Phosphatidylglycerol synthase (n-C14:0), EC 2.7.8.5
   CDP-1,2-ditetradecanoylglycerol + Glycerol-3-phosphate ⇌ CMP + Phosphatidylglycerophosphate ditetradecanoyl  (cytosol)

98. Lipid composition
   0.005 Phosphatidylglycerophosphate ditetradecanoyl + 0.005 Phosphatidylglycerophosphate dihexadecanoyl + 0.005 Diglucosyl-1,2 dipalmitoylglycerol + 0.005 Diglucosyl-1,2 dimyristoylglycerol + 0.005 Phosphatidylglycerol dioctadecanoyl + 0.005 Monoglucosyl-1,2 dipalmitoylglycerol + 0.005 Monoglucosyl-1,2 dimyristoylglycerol → Lipid  (cytosol)

99. Phosphatidylglycerol synthase (n-C16:0), EC 2.7.8.5
   Glycerol-3-phosphate + CDP-1,2-dihexadecanoylglycerol ⇌ CMP + Phosphatidylglycerophosphate dihexadecanoyl  (cytosol)

100. phospholipase B (phosphatidylcholine), yeast-specific
   H2O + 0.005 Lecithin ⇌ 0.1 Myristic acid + 0.27 Palmitate + 0.5 Glycerophosphocholine + 0.05 ocdca + 0.02 Decanoate + 0.06 ddca + 0.17 hexadecenoate + 0.24 octadecenoate + 0.09 octadecadienoate (n-C18:2)  (cytosol)

101. episterol ester hydrolase, yeast-specific
   H2O + 0.01 episterol ester, yeast-specific ⇌ H+ + 0.02 Palmitate + 0.03 ocdca + 0.015 Myristic acid + 0.01 Episterol + 0.655 hexadecenoate + 0.01 hexacosanoate + 0.27 octadecenoate  (cytosol)

102. Lysophospholipase L1 (2-acylglycerophosphoglycerol, n-C18:0) (periplasm), EC 3.1.1.5
   1-Acyl-sn-glycero-3-phosphoglycerol octadecanoyl + H2O ⇌ ocdca + H+ + Glycerophosphoglycerol  (cytosol)

103. Phospholipase A2 (phosphatidylglycerol, n-C18:0) (periplasm), EC 3.1.1.4
   Phosphatidylglycerol dioctadecanoyl + H2O ⇌ H+ + ocdca + 1-Acyl-sn-glycero-3-phosphoglycerol octadecanoyl  (cytosol)

104. Acyl-CoA:episterol acyltransferase, yeast-specific
   0.03 strcoa + 0.015 Myristoyl-CoA + 0.01 Episterol + 0.655 Hexadecenoyl-CoA + 0.01 Hexacosanoyl-CoA + 0.27 Octadecenoyl-CoA + 0.02 Palmitoyl-CoA ⇌ 0.01 episterol ester, yeast-specific + CoA + 0.935 H+  (cytosol)

105. Imidazoleglycerol-phosphate dehydratase
   episterol ester, yeast-specific ⇌ H2O + imidazole acetol-phosphate  (cytosol)

106. b-ketoacyl synthetase (n-C16:1)
   13 NADPH + Acetyl-CoA + 19 H+ + 7 Malonyl-CoA ⇌ hexadecenoate + 6 H2O + 13 NADP + 8 CoA + 7 CO2  (cytosol)

107. fatty-acid--CoA ligase (n-C26:0), peroxisomal
   hexacosanoate + ATP + CoA ⇌ Hexacosanoyl-CoA + PPi + AMP  (cytosol)

108. b-ketoacyl synthetase (n-C18:1)
   15 NADPH + Acetyl-CoA + 22 H+ + 8 Malonyl-CoA ⇌ octadecenoate + 7 H2O + 15 NADP + 9 CoA + 8 CO2  (cytosol)

109. fatty-acid--CoA ligase (octadecynoate)
   octadecadienoate (n-C18:2) + ATP + CoA ⇌ Octadecynoyl-CoA + PPi + AMP  (cytosol)

110. Fatty acid oxidation (double bonds on odd num. carbon), peroxisomal
   8 H2O + 8 NAD + 6 O2 + 8 CoA + Octadecynoyl-CoA ⇌ 8 NADH + 9 Acetyl-CoA + 6 H2O2 + 9 H+  (cytosol)

111. Acetyl-Coa Carboxylase (Biotin-Dependent), EC 6.4.1.2
   Acetyl-CoA + Carboxybiotin-carboxyl-carrier protein ⇌ Malonyl-CoA + Holo-[carboxylase]  (cytosol)
   Genes: cff:CFF8240_0251 or cff:CFF8240_1364

112. biotin carboxylase, EC 6.3.4.14
   Holo-[carboxylase] + ATP + H2CO3 ⇌ Carboxybiotin-carboxyl-carrier protein + ADP + Phosphate + H+  (cytosol)
   Genes: cff:CFF8240_1564

113. Fatty acid oxidation (double bond on odd num. carbon), peroxisomal
   8 H2O + 8 NAD + 7 O2 + 8 CoA + Octadecenoyl-CoA ⇌ 8 NADH + 9 Acetyl-CoA + 7 H2O2 + 9 H+  (cytosol)

114. Fatty acid oxidation (double bond on odd num. carbon), peroxisomal
   7 H2O + 7 NAD + 6 O2 + 7 CoA + Hexadecenoyl-CoA ⇌ 7 NADH + 8 Acetyl-CoA + 6 H2O2 + 8 H+  (cytosol)

115. CDP-Diacylglycerol pyrophostatase (n-C14:0), EC 3.6.1.26
   CDP-1,2-ditetradecanoylglycerol + H2O ⇌ CMP + H+ + 1,2-ditetradecanoyl-sn-glycerol 3-phosphate  (cytosol)

116. protoporphyrinogen oxidase (anaerobic), EC 1.3.3.4
   3 Fumarate + ProtoporphyrinogenIX ⇌ 3 Succinate + Protoporphyrin  (cytosol)

117. Ferrochelatase, mitochondrial
   Protoporphyrin ⇌ Heme  (cytosol)

118. myristoyl-UDP-glucosyltransferase (monoglucosyl)
   UDP-glucose + 1,2-Diacyl-sn-glycerol ditetradecanoyl ⇌ Monoglucosyl-1,2 dimyristoylglycerol + UDP  (cytosol)

119. myristoyl-UDP-glucosyltransferase (diglucosyl)
   UDP-glucose + Monoglucosyl-1,2 dimyristoylglycerol ⇌ UDP + Diglucosyl-1,2 dimyristoylglycerol  (cytosol)

120. CDP diacylglycerol inositon 3-phosphatidyltransferase
   L-Inositol + CDP-1,2-dihexadecanoylglycerol ⇌ 1-Phosphatidyl-myo-inositol + CMP + H+  (cytosol)

121. phospholipase C
   H2O + 1-Phosphatidyl-myo-inositol ⇌ H+ + Inositol 1-phosphate + 1,2-Diacyl-sn-glycerol dihexadecanoyl  (cytosol)

122. palmitoyl-UDP-glucosyltransferase (monoglucosyl)
   1,2-Diacyl-sn-glycerol dihexadecanoyl + UDP-glucose ⇌ Monoglucosyl-1,2 dipalmitoylglycerol + UDP  (cytosol)

123. palmitoyl-UDP-glucosyltransferase (diglucosyl)
   UDP-glucose + Monoglucosyl-1,2 dipalmitoylglycerol ⇌ UDP + Diglucosyl-1,2 dipalmitoylglycerol  (cytosol)

124. ADP Glucose Pyrophosphorylase, EC 2.7.7.27
   50 ATP + 50 Glucose-1-phosphate ⇌ Starch + 50 ADP + 50 PPi  (cytosol)

125. Sodium Pump, EC 3.6.3.9, 7.2.2.l
   H2O [extracellular] + 2 K+ [extracellular] + ATP [cytosol] + 3 Na+ [extracellular] ⇌ 2 K+ [cytosol] + 3 Na+ [cytosol] + ADP [cytosol] + Phosphate [cytosol] + H+ [cytosol]

126. L-Arginine,NADPH:oxygen oxidoreductase (nitric-oxide-forming), EC 1.14.13.39
   NADPH + 3 O2 + 2 L-Arginine → 2 H2O + NADP + H+ + 2 Citrulline + 2 NO  (cytosol)

127. nitric oxide, NAD(P)H2:oxygen oxidoreductase, EC 1.14.12.17
   NADH + 2 O2 + 2 NO → NAD + H+ + 2 Nitrate  (cytosol)

128. Nitrite:(acceptor) oxidoreductase, EC 1.7.99.4
   H2O + Nitrite + 2 Cytochrome c3+ ⇌ 3 H+ + 2 Cytochrome c2+ + Nitrate  (cytosol)
   Genes: cff:CFF8240_1161

129. Cytochrome C Oxidase, EC 1.7.2.1, 1.9.3.1
   O2 + 4 H+ + 4 Cytochrome c2+ ⇌ 2 H2O + 4 Cytochrome c3+  (cytosol)
   Genes: hyr:BSY239_3393 or hhy:Halhy_4875

130. choline oxidase, EC 1.1.3.17
   H2O + 2 O2 + Choline → 2 H2O2 + H+ + BET  (cytosol)

131. acyl-CoA:malonyl-CoA C-acyltransferase (decarboxylating, oxoacyl-, EC 2.3.1.161
   Dihydromonacolin L → 11 NADPH + S-Adenosyl-L-methionine + Acetyl-CoA + 10 H+ + 8 Malonyl-CoA  (cytosol)

132. DNA replication
   dATP + 0.5 dCTP + TTP + 0.5 dGTP + 4 ATP + H2O → DNA replication + 4 ADP + 4 Phosphate + PPi  (cytosol)

Genes: cff:CFF8240_1395, rum:CK1_05510, cff:CFF8240_1112, mgos:DIU38_006105, cff:CFF8240_0721, cff:CFF8240_1482, cff:CFF8240_1746, vbh:CMV30_08950, dti:Desti_0042, mbd:MEBOL_006620, paco:AACT_2886, arp:NIES39_C01090, mpy:Mpsy_1340, mhaz:BHR79_03895, nmu:Nmul_A2693, chit:FW415_16785, hmr:Hipma_0333, dwd:DSCW_56680, dav:DESACE_07545, mpz:Marpi_0688, mpur:MARPU_11275, caby:Cabys_1654, nap:C3L23_05350, sbx:CA265_01480, cdrk:B9W14_01885, lsd:EMK97_18055, gtl:EP073_00665, salq:SYNTR_2283, ask:EI285_02345, nwr:E3U44_04855, tjr:TherJR_1765, brk:CWS35_01960, taz:TREAZ_1731, fpla:A4U99_03100, pmob:HG718_01310, cad:Curi_c25190, gxl:H845_1736, gha:NCTC10459_01094, cft:CFF04554_0096, hdu:HD_0210, dsf:UWK_00711, cff:CFF8240_0409, vbo:CKY39_14645, stur:STURON_001084, twi:Thewi_2719, cff:CFF8240_0555, spor:SporoP33_09215, cat:CA2559_12578, emar:D1013_13880, cff:CFF8240_1446, vai:BU251_04515, thg:TCELL_1277, rrf:F11_01620, emi:Emin_1130, cfz:CSG_10420, hor:Hore_06940, pas:Pars_0357, cff:CFF8240_1564, cff:CFF8240_1602, cff:CFF8240_1392, hebr:AEBR_2863, dal:Dalk_2742, cff:CFF8240_0179, falb:HYN59_10845, lagg:B0E33_10030, gbm:Gbem_1088, hac:Hac_0200, cff:CFF8240_0821, bapi:BBC0122_001370, cff:CFF8240_0240, cff:CFF8240_0236, cff:CFF8240_1373, spoa:EQM13_14850, cff:CFF8240_0909, cff:CFF8240_0907, cff:CFF8240_0908, mtho:MOTHE_c00400, cff:CFF8240_0906, cff:CFF8240_1208, cfv:CFVI03293_1206, vex:VEA_002256, ppe:PEPE_0453, mpz:Marpi_0432, ppn:Palpr_1617, cff:CFF8240_0519, tpi:TREPR_3204, cff:CFF8240_0997, pbor:BSF38_00473, bbt:BBta_1068, cff:CFF8240_0707, cft:CFF04554_1761, cff:CFF8240_1057, rsa:RSal33209_0845, cfz:CSG_19400, cff:CFF8240_0251, cff:CFF8240_1364, cff:CFF8240_0619, cff:CFF8240_0591, cff:CFF8240_1662, cff:CFF8240_1035, nfl:COO91_09406, bcz:BCE33L3128, nah:F5544_28270, rhj:HZY79_12550, cff:CFF8240_0681, amac:MASE_09290, zdf:AN401_00140, sks:FCN78_13890, mad:HP15_p187g91, nev:NTE_03038, wsu:WS0043, cff:CFF8240_0202, cff:CFF8240_0816, cff:CFF8240_0817, llm:llmg_2331, cff:CFF8240_1161, psf:PSE_3210, cff:CFF8240_0980, noh:G5V57_16060, hyr:BSY239_3393, hhy:Halhy_4875, cff:CFF8240_0628, cft:CFF04554_1439, cff:CFF8240_0919, cff:CFF8240_0922, xba:C7S18_18470, vbl:L21SP4_02476, mich:FJK98_21535, cfus:CYFUS_007541, cff:CFF8240_1241, acr:Acry_1621, roo:G5S37_05320, abu:Abu_0730, cfz:CSG_9780, cff:CFF8240_1342, cff:CFF8240_1388, sca:SCA_1047